Pentose phosphate pathway in Treponema pallidum subsp. pallidum
Subsystem of 161.90 (emmamglass/PATHGENN), a genome-scale metabolic model of Treponema pallidum subsp. pallidum. It holds 14 reactions and 10 genes.
The model file names no subsystems; reactions are grouped by the subsystem or pathway that their identifiers have in BiGG, VMH, KEGG or MetaCyc, so a group may be only a fragment of its pathway.
Identifiers like tpa:TP_0642 are KEGG genes, often of other species, which seem to stand in for this genome's matching genes.

1. Phosphoglucomutase, EC 5.4.2.2, 5.4.2.7
   Ribose 1-phosphate <-> alpha-D-Ribose 5-phosphate  (cytosol)
   Genes: tpa:TP_0642

2. Transketolase, EC 2.2.1.1
   D-Xylulose5-phosphate + alpha-D-Ribose 5-phosphate <-> Sedoheptulose7-phosphate + Glyceraldehyde3-phosphate  (cytosol)
   Genes: tpo:TPAMA_0560

3. 2-Dehydro-3-Deoxy-D-Gluconate-6-Phosphate D-Glyceraldehyde-3-Phosphate-Lyase, EC 4.1.2.-, 4.1.2.14
   2-Keto-3-deoxy-6-phosphogluconate <-> Pyruvate + Glyceraldehyde3-phosphate  (cytosol)
   Genes: tpa:TP_0568

4. 2-Deoxy-D-Ribose-5-Phosphate Acetaldehyde-Lyase (D-Glyceraldehyde-3-Phosphate-Forming), EC 4.1.2.4
   deoxyribose-5-phosphate <-> Acetaldehyde + Glyceraldehyde3-phosphate  (cytosol)
   Genes: tpa:TP_0264

5. D-Fructose 6-phosphate:D-glyceraldehyde-3-phosphate glycolaldehyde transferase, EC 2.2.1.1
   D-Xylulose5-phosphate + D-Erythrose4-phosphate <-> Glyceraldehyde3-phosphate + 6-O-phosphonato-beta-D-fructofuranose  (cytosol)
   Genes: tpo:TPAMA_0560

6. TRANSALDOL-RXN, EC 2.2.1.2
   Glyceraldehyde3-phosphate + Sedoheptulose7-phosphate <-> D-Erythrose4-phosphate + 6-O-phosphonato-beta-D-fructofuranose  (cytosol)

7. 5-phosphoribose isomerase, EC 5.3.1.6
   ribose-5-phosphate <-> D-Ribulose5-phosphate  (cytosol)
   Genes: tpu:TPADAL_0616

8. Erythrose-4-Phosphate Epimerase, EC 5.1.3.1
   D-Ribulose5-phosphate <-> D-Xylulose5-phosphate  (cytosol)
   Genes: tpa:TP_0945

9. Phosphogluconate Dehydrogenase (Decarboxylating), EC 1.1.1.351, 1.1.1.44
   NADP + 6-Phospho-D-gluconate <-> NADPH + CO2 + D-Ribulose5-phosphate  (cytosol)
   Genes: tpa:TP_0331

10. 6-phosphoglucose dehydrogenase, EC 1.1.1.49
   NADP + beta-D-Glucose 6-phosphate <-> 6-phospho-D-glucono-1-5-lactone + NADPH + H+  (cytosol)
   Genes: tpa:TP_0478

11. 6-Phosphogluconolactonase, EC 3.1.1.31
   H2O + 6-phospho-D-glucono-1-5-lactone <-> 6-Phospho-D-gluconate + H+  (cytosol)
   Genes: tpw:TPANIC_0477

12. 5-phosphoribose pyrophosphorylase, EC 2.7.6.1
   ATP + ribose-5-phosphate <-> AMP + H+ + PRPP  (cytosol)
   Genes: tpa:TP_0294

13. 2-Deoxy-D-ribose 1-phosphate 1,5-phosphomutase, EC 5.4.2.7
   deoxyribose-1-phosphate <-> deoxyribose-5-phosphate  (cytosol)

14. Deoxyribokinase, EC 2.7.1.15
   ADP + H+ + deoxyribose-5-phosphate <-> Thyminose + ATP  (cytosol)